Entner-Doudoroff pathway III (semi-phosphorylative) in Faecalibacterium taiwanense
Subsystem of faecalibacterium_taiwanense (brovolia/bacmodel), a genome-scale metabolic model of Faecalibacterium taiwanense. It holds 18 reactions and 9 genes.

1. 2-phospho-D-glycerate hydro-lyase (phosphoenolpyruvate-forming), EC 4.2.1.11
   2-Phospho-D-glycerate <-> H2O + Phosphoenolpyruvate  (cytosol)
   Genes: scaffold5_size311984_173

2. ATP:pyruvate 2-O-phosphotransferase, EC 2.7.1.40
   H+ + ADP + Phosphoenolpyruvate -> Pyruvate + ATP  (cytosol)
   Genes: scaffold2_size492260_241

3. 2-dehydro-3-deoxy-D-galactonate-6-phosphate D-glyceraldehyde-3-phosphate-lyase (pyruvate-forming), EC 4.1.2.55, 4.1.2.14
   2-Dehydro-3-deoxy-D-galactonate 6-phosphate <-> Pyruvate + Glyceraldehyde3-phosphate  (cytosol)

4. 2-dehydro-3-deoxy-D-gluconate-6-phosphate D-glyceraldehyde-3-phosphate-lyase, EC 4.1.2.55, 4.1.2.14
   2-Keto-3-deoxy-6-phosphogluconate <-> Pyruvate + Glyceraldehyde3-phosphate  (cytosol)

5. D-4-Hydroxy-2-oxoglutarate glyoxylate-lyase, EC 4.1.1.112
   (2R)-2-hydroxy-4-oxopentanedioate <-> Pyruvate + Glyoxalate  (cytosol)
   Genes: scaffold2_size492260_151 or scaffold2_size492260_327 or scaffold3_size318724_37

6. D-glyceraldehyde 3-phosphate:NADP+ oxidoreductase, EC 1.2.1.9
   H2O + NADP + Glyceraldehyde3-phosphate -> 2 H+ + NADPH + 3-Phosphoglycerate  (cytosol)

7. 2-Phospho-D-glycerate 2,3-phosphomutase, EC 5.4.2.12
   2-Phospho-D-glycerate <-> 3-Phosphoglycerate  (cytosol)
   Genes: scaffold1_size448814_361

8. GTP:pyruvate 2-O-phosphotransferase, EC 2.7.1.40
   H+ + Phosphoenolpyruvate + GDP -> Pyruvate + GTP  (cytosol)
   Genes: scaffold2_size492260_241

9. CTP:pyruvate 2-O-phosphotransferase, EC 2.7.1.40
   H+ + Phosphoenolpyruvate + CDP -> Pyruvate + CTP  (cytosol)
   Genes: scaffold2_size492260_241

10. UTP:pyruvate 2-O-phosphotransferase, EC 2.7.1.40
   H+ + UDP + Phosphoenolpyruvate -> Pyruvate + UTP  (cytosol)
   Genes: scaffold2_size492260_241

11. ITP:pyruvate 2-O-phosphotransferase, EC 2.7.1.40
   H+ + Phosphoenolpyruvate + IDP -> Pyruvate + ITP  (cytosol)
   Genes: scaffold2_size492260_241

12. dATP:pyruvate 2-O-phosphotransferase, EC 2.7.1.40
   H+ + Phosphoenolpyruvate + dADP -> Pyruvate + dATP  (cytosol)
   Genes: scaffold2_size492260_241

13. dGTP:pyruvate 2-O-phosphotransferase, EC 2.7.1.40
   H+ + Phosphoenolpyruvate + dGDP -> Pyruvate + dGTP  (cytosol)
   Genes: scaffold2_size492260_241

14. NTP:pyruvate O2-phosphotransferase, EC 2.7.1.40
   H+ + Phosphoenolpyruvate + NDP -> Pyruvate + NTP  (cytosol)
   Genes: scaffold2_size492260_241

15. D-gluconate hydro-lyase (2-dehydro-3-deoxy-D-gluconate-forming), EC 4.2.1.140, 4.2.1.39
   GLCN -> H2O + 2-keto-3-deoxygluconate  (cytosol)
   Genes: scaffold6_size222276_27

16. ATP:2-dehydro-3-deoxy-D-gluconate 6-phosphotransferase, EC 2.7.1.178, 2.7.1.45
   ATP + 2-keto-3-deoxygluconate -> H+ + ADP + 2-Keto-3-deoxy-6-phosphogluconate  (cytosol)
   Genes: scaffold7_size177181_75 or scaffold8_size144476_57

17. ATP:2-dehydro-3-deoxy-D-gluconate 6-phosphotransferase, EC 2.7.1.178, 2.7.1.45
   ATP + 2-keto-3-deoxygluconate -> H+ + ADP + 2-Dehydro-3-deoxy-D-galactonate 6-phosphate  (cytosol)
   Genes: scaffold7_size177181_75 or scaffold8_size144476_57

18. 3-Phospho-D-erythronate hydro-lyase, EC 4.2.1.11
   3-Phospho-D-erythronate <-> H2O + Phosphoenol-4-deoxy-3-tetrulosonate  (cytosol)
   Genes: scaffold5_size311984_173

Genes: scaffold2_size492260_241, scaffold5_size311984_173, scaffold1_size448814_361, scaffold6_size222276_27, scaffold7_size177181_75, scaffold8_size144476_57, scaffold2_size492260_151, scaffold2_size492260_327, scaffold3_size318724_37